A KEGG organism pathway
Organism: Vibrio neptunius (Prokaryotes > Bacteria > other Gammaproteobacteria > Vibrio)
Projected from a reference pathway through KEGG orthologs, so not all of it need apply to this organism.
Only part of this genome's gene assignments is listed here.

Reaction sequence 1:
Step 1: ADP => dADP. dADP + Thioredoxin disulfide + H2O <=> Thioredoxin + ADP (R02017, EC 1.17.4.1). Catalysed by ribonucleoside-diphosphate reductase alpha chain: nrdA (KW548_09420); ribonucleoside-diphosphate reductase beta chain: nrdB (KW548_09415).
Step 2: dADP <=> dATP. ATP + dADP <=> ADP + dATP (R01137, EC 2.7.4.6). Catalysed by nucleoside-diphosphate kinase: ndk (KW548_15435).
Step 3: New starting compound: GDP => dGDP. dGDP + Thioredoxin disulfide + H2O <=> GDP + Thioredoxin (R02019, EC 1.17.4.1). Catalysed by ribonucleoside-diphosphate reductase alpha chain: nrdA; ribonucleoside-diphosphate reductase beta chain: nrdB.
Step 4: dGDP <=> dGTP. ATP + dGDP <=> ADP + dGTP (R01857, EC 2.7.4.6). Catalysed by nucleoside-diphosphate kinase: ndk.
Step 5: New starting compound: CDP => dCDP. dCDP + Thioredoxin disulfide + H2O <=> Thioredoxin + CDP (R02024, EC 1.17.4.1). Catalysed by ribonucleoside-diphosphate reductase alpha chain: nrdA; ribonucleoside-diphosphate reductase beta chain: nrdB.
Step 6: dCDP <=> dCTP. ATP + dCDP <=> ADP + dCTP (R02326, EC 2.7.4.6). Catalysed by nucleoside-diphosphate kinase: ndk.
Step 7: New starting compound: UDP <=> dUDP. dUDP + Thioredoxin disulfide + H2O <=> Thioredoxin + UDP (R02018, EC 1.17.4.1). Catalysed by ribonucleoside-diphosphate reductase alpha chain: nrdA; ribonucleoside-diphosphate reductase beta chain: nrdB.
Step 8: dUDP <=> dUTP. ATP + dUDP <=> ADP + dUTP (R02331, EC 2.7.4.6). Catalysed by nucleoside-diphosphate kinase: ndk.

Reaction sequence 2:
Step 1: IMP => Xanthosine 5'-phosphate. IMP + NAD+ + H2O <=> Xanthosine 5'-phosphate + NADH + H+ (R01130, EC 1.1.1.205). Catalysed by IMP dehydrogenase: guaB (KW548_15020).
Step 2: Xanthosine 5'-phosphate => GMP. ATP + Xanthosine 5'-phosphate + Ammonia <=> AMP + Diphosphate + GMP (R01230, EC 6.3.5.2). Catalysed by GMP synthase (glutamine-hydrolysing): guaA (KW548_15015), KW548_22125. Alternatively: ATP + Xanthosine 5'-phosphate + L-Glutamine + H2O <=> AMP + Diphosphate + GMP + L-Glutamate (R01231, EC 6.3.5.2). Catalysed by GMP synthase (glutamine-hydrolysing): guaA, KW548_22125.
Step 3: GMP <=> GDP. ATP + GMP <=> ADP + GDP (R00332, EC 2.7.4.8). Catalysed by guanylate kinase: gmk (KW548_01470).
Step 4: GDP <=> GTP. ATP + GDP <=> ADP + GTP (R00330, EC 2.7.4.6). Catalysed by nucleoside-diphosphate kinase: ndk.

Reaction sequence 3:
Step 1: UMP <=> UDP. ATP + UMP <=> ADP + UDP (R00158, EC 2.7.4.22). Catalysed by uridylate kinase: pyrH (KW548_05395).
Step 2: UDP <=> UTP. ATP + UDP <=> ADP + UTP (R00156, EC 2.7.4.6). Catalysed by nucleoside-diphosphate kinase: ndk.
Step 3: UTP => CTP. ATP + UTP + Ammonia <=> ADP + Orthophosphate + CTP (R00571, EC 6.3.4.2). Catalysed by CTP synthase: KW548_15935. Alternatively: ATP + UTP + L-Glutamine + H2O <=> ADP + Orthophosphate + CTP + L-Glutamate (R00573, EC 6.3.4.2). Catalysed by CTP synthase: KW548_15935.
Step 4: CTP <=> CDP. ATP + CDP <=> ADP + CTP (R00570, EC 2.7.4.6). Catalysed by nucleoside-diphosphate kinase: ndk.

Reaction sequence 4 (genes listed for only part of it):
Step 1: AMP => IMP. Reaction R00181.
Step 2: IMP => Inosine. IMP + H2O <=> Inosine + Orthophosphate (R01126, EC 3.1.3.5). Catalysed by 5'-nucleotidase: KW548_24125; 5'/3'-nucleotidase: surE (KW548_04275); 5'-nucleotidase / UDP-sugar diphosphatase: ushA (KW548_06420).
Step 3: From the substrate of step 1: AMP => Adenosine. AMP + H2O <=> Adenosine + Orthophosphate (R00183, EC 3.1.3.5). Catalysed by 5'-nucleotidase: KW548_24125; 5'/3'-nucleotidase: surE; 5'-nucleotidase / UDP-sugar diphosphatase: ushA.
Step 4: Adenosine => Inosine. Adenosine + H2O <=> Inosine + Ammonia (R01560, EC 3.5.4.4). Catalysed by adenosine deaminase: add (KW548_01675); purine-nucleoside/S-methyl-5'-thioadenosine phosphorylase / adenosine deaminase: pgeF (KW548_15535).
Step 5: Inosine <=> Hypoxanthine. Inosine + Orthophosphate <=> Hypoxanthine + alpha-D-Ribose 1-phosphate (R01863, EC 2.4.2.1). Catalysed by purine-nucleoside phosphorylase: deoD (KW548_05120), deoD (KW548_19295); purine-nucleoside/S-methyl-5'-thioadenosine phosphorylase / adenosine deaminase: pgeF; purine/pyrimidine-nucleoside phosphorylase: KW548_18380.
Step 6: Hypoxanthine => Xanthine. Hypoxanthine + NAD+ + H2O <=> Xanthine + NADH + H+ (R01768, EC 1.17.1.4). Catalysed by xanthine dehydrogenase small subunit: xdhA (KW548_20085); xanthine dehydrogenase large subunit: xdhB (KW548_20090).
Step 7: Xanthine => Urate. Xanthine + NAD+ + H2O <=> Urate + NADH + H+ (R02103, EC 1.17.1.4). Catalysed by xanthine dehydrogenase small subunit: xdhA; xanthine dehydrogenase large subunit: xdhB.

Reaction sequence 5:
Step 1: IMP => N6-(1,2-Dicarboxyethyl)-AMP. GTP + IMP + L-Aspartate <=> GDP + Orthophosphate + N6-(1,2-Dicarboxyethyl)-AMP (R01135, EC 6.3.4.4). Catalysed by adenylosuccinate synthase: KW548_03445, KW548_22895.
Step 2: N6-(1,2-Dicarboxyethyl)-AMP => AMP. N6-(1,2-Dicarboxyethyl)-AMP <=> Fumarate + AMP (R01083, EC 4.3.2.2). Catalysed by adenylosuccinate lyase: purB (KW548_08310).
Step 3: AMP <=> ADP. ATP + AMP <=> 2 ADP (R00127, EC 2.7.4.3). Catalysed by adenylate kinase: adk (KW548_05870).
Step 4: ADP <=> ATP. ATP + NDP <=> ADP + Nucleoside triphosphate (R00331, EC 2.7.4.6). Catalysed by nucleoside-diphosphate kinase: ndk.

Reaction sequence 6:
Step 1: GMP => Guanosine. GMP + H2O <=> Guanosine + Orthophosphate (R01227, EC 3.1.3.5). Catalysed by 5'-nucleotidase: KW548_24125; 5'/3'-nucleotidase: surE; 5'-nucleotidase / UDP-sugar diphosphatase: ushA.
Step 2: Guanosine <=> Guanine. Guanosine + Orthophosphate <=> Guanine + alpha-D-Ribose 1-phosphate (R02147, EC 2.4.2.1). Catalysed by purine-nucleoside phosphorylase: deoD; purine-nucleoside/S-methyl-5'-thioadenosine phosphorylase / adenosine deaminase: pgeF; purine/pyrimidine-nucleoside phosphorylase: KW548_18380.
Step 3: Guanine => Xanthine. Guanine + H2O <=> Xanthine + Ammonia (R01676, EC 3.5.4.3). Catalysed by guanine deaminase: guaD (KW548_20100).
Step 4: Xanthine => Urate. Reaction R02103 (xdhA, xdhB), as in step 7 of reaction sequence 4.

Reaction sequence 7 (genes listed for only part of it):
Step 1: UDP <=> dUDP. Reaction R02018 (nrdA, nrdB), as in step 7 of reaction sequence 1.
Step 2: dUDP <=> dUTP. Reaction R02331 (ndk), as in step 8 of reaction sequence 1.
Step 3: dUTP => dUMP. Reaction R02100.
Step 4: dUMP => dTMP. dUMP + 5,10-Methylenetetrahydrofolate <=> Dihydrofolate + dTMP (R02101, EC 2.1.1.45). Catalysed by thymidylate synthase: KW548_15700.
Step 5: dTMP => dTDP. ATP + dTMP <=> ADP + dTDP (R02094, EC 2.7.4.9). Catalysed by dTMP kinase: tmk (KW548_13660).
Step 6: dTDP <=> dTTP. ATP + dTDP <=> ADP + dTTP (R02093, EC 2.7.4.6). Catalysed by nucleoside-diphosphate kinase: ndk.

Further reactions:
AMP => Adenine. AMP + H2O <=> Adenine + D-Ribose 5-phosphate (R00182, EC 3.2.2.4). Catalysed by pyrimidine/purine-5'-nucleotide nucleosidase: ppnN (KW548_14545).
Adenine <=> AMP. AMP + Diphosphate <=> Adenine + 5-Phospho-alpha-D-ribose 1-diphosphate (R00190, EC 2.4.2.7). Catalysed by adenine phosphoribosyltransferase: apt (KW548_14020).
Adenine => Hypoxanthine. Adenine + H2O <=> Hypoxanthine + Ammonia (R01244, EC 3.5.4.2). Catalysed by adenine deaminase: KW548_13555.
Hypoxanthine => IMP. IMP + Diphosphate <=> Hypoxanthine + 5-Phospho-alpha-D-ribose 1-diphosphate (R01132, EC 2.4.2.8). Catalysed by hypoxanthine phosphoribosyltransferase: hpt (KW548_04420).
GMP => IMP. IMP + Ammonia + NADP+ <=> GMP + NADPH + H+ (R01134, EC 1.7.1.7). Catalysed by GMP reductase: KW548_23270.
dGTP => Deoxyguanosine. dGTP + H2O <=> Deoxyguanosine + Triphosphate (R01856, EC 3.1.5.1). Catalysed by dGTPase: KW548_13550.
dGMP => Deoxyguanosine. dGMP + H2O <=> Deoxyguanosine + Orthophosphate (R01968, EC 3.1.3.5, 3.1.3.89). Catalysed by 5'-nucleotidase: KW548_24125; 5'/3'-nucleotidase: surE; 5'-deoxynucleotidase: yfbR (KW548_13425); 5'-nucleotidase / UDP-sugar diphosphatase: ushA.
Deoxyguanosine <=> Guanine. Deoxyguanosine + Orthophosphate <=> Guanine + 2-Deoxy-D-ribose 1-phosphate (R01969, EC 2.4.2.1). Catalysed by purine-nucleoside phosphorylase: deoD.
Guanine => GMP. GMP + Diphosphate <=> Guanine + 5-Phospho-alpha-D-ribose 1-diphosphate (R01229, EC 2.4.2.22, 2.4.2.8). Catalysed by hypoxanthine phosphoribosyltransferase: hpt; xanthine phosphoribosyltransferase: tet(34) (KW548_05305).
dGMP <=> dGDP. ATP + dGMP <=> ADP + dGDP (R02090, EC 2.7.4.8). Catalysed by guanylate kinase: gmk.
CMP => Cytosine. CMP + H2O <=> Cytosine + D-Ribose 5-phosphate (R00510, EC 3.2.2.10). Catalysed by pyrimidine/purine-5'-nucleotide nucleosidase: ppnN.
Cytosine => Uracil. Cytosine + H2O <=> Uracil + Ammonia (R00974, EC 3.5.4.1). Catalysed by cytosine/creatinine deaminase: KW548_17895.
Uracil => UMP. UMP + Diphosphate <=> Uracil + 5-Phospho-alpha-D-ribose 1-diphosphate (R00966, EC 2.4.2.9). Catalysed by uracil phosphoribosyltransferase: upp (KW548_14795).
UMP => Uridine. UMP + H2O <=> Uridine + Orthophosphate (R00963, EC 3.1.3.5, 3.1.3.-). Catalysed by 5'-nucleotidase: KW548_24125; 5'/3'-nucleotidase: surE; pyrimidine 5'-nucleotidase: KW548_22250; 5'-nucleotidase / UDP-sugar diphosphatase: ushA.
Uridine => UMP. ATP + Uridine <=> ADP + UMP (R00964, EC 2.7.1.48). Catalysed by uridine kinase: udk (KW548_07010).
UMP => Uracil. UMP + H2O <=> Uracil + D-Ribose 5-phosphate (R12955, EC 3.2.2.10). Catalysed by pyrimidine/purine-5'-nucleotide nucleosidase: ppnN.
Uridine => UMP. GTP + Uridine <=> GDP + UMP (R00968, EC 2.7.1.48). Catalysed by uridine kinase: udk.
Uridine <=> Uracil. Uridine + Orthophosphate <=> Uracil + alpha-D-Ribose 1-phosphate (R01876, EC 2.4.2.2, 2.4.2.3). Catalysed by uridine phosphorylase: udp (KW548_06980); purine/pyrimidine-nucleoside phosphorylase: KW548_18380.
CMP => Cytidine. CMP + H2O <=> Cytidine + Orthophosphate (R00511, EC 3.1.3.5, 3.1.3.-). Catalysed by 5'-nucleotidase: KW548_24125; 5'/3'-nucleotidase: surE; pyrimidine 5'-nucleotidase: KW548_22250; 5'-nucleotidase / UDP-sugar diphosphatase: ushA.
Cytidine => CMP. ATP + Cytidine <=> ADP + CMP (R00513, EC 2.7.1.48). Catalysed by uridine kinase: udk.
CMP <=> CDP. ATP + CMP <=> ADP + CDP (R00512, EC 2.7.4.25). Catalysed by CMP/dCMP kinase: cmk (KW548_13890).
Cytidine => CMP. GTP + Cytidine <=> GDP + CMP (R00517, EC 2.7.1.48). Catalysed by uridine kinase: udk.
Cytidine => Uridine. Cytidine + H2O <=> Uridine + Ammonia (R01878, EC 3.5.4.5). Catalysed by cytidine deaminase: cdd (KW548_11215).
Cytidine <=> Cytosine. Cytidine + Orthophosphate <=> Cytosine + alpha-D-Ribose 1-phosphate (R02296, EC 2.4.2.2). Catalysed by purine/pyrimidine-nucleoside phosphorylase: KW548_18380.
dCMP => dUMP. dCMP + H2O <=> dUMP + Ammonia (R01663, EC 3.5.4.12). Catalysed by dCMP deaminase: KW548_17900.
dUMP => dUDP. ATP + dUMP <=> ADP + dUDP (R02098, EC 2.7.4.9). Catalysed by dTMP kinase: tmk.
dUMP => Deoxyuridine. dUMP + H2O <=> Deoxyuridine + Orthophosphate (R02102, EC 3.1.3.5, 3.1.3.89, 3.1.3.-). Catalysed by 5'-nucleotidase: KW548_24125; 5'/3'-nucleotidase: surE; 5'-deoxynucleotidase: yfbR; pyrimidine 5'-nucleotidase: KW548_22250; 5'-nucleotidase / UDP-sugar diphosphatase: ushA.
Deoxyuridine => dUMP. ATP + Deoxyuridine <=> ADP + dUMP (R02099, EC 2.7.1.21). Catalysed by thymidine kinase: KW548_07385.
dCMP => Deoxycytidine. dCMP + H2O <=> Deoxycytidine + Orthophosphate (R01664, EC 3.1.3.5, 3.1.3.89, 3.1.3.-). Catalysed by 5'-nucleotidase: KW548_24125; 5'/3'-nucleotidase: surE; 5'-deoxynucleotidase: yfbR; pyrimidine 5'-nucleotidase: KW548_22250; 5'-nucleotidase / UDP-sugar diphosphatase: ushA.
dCMP <=> dCDP. ATP + dCMP <=> ADP + dCDP (R01665, EC 2.7.4.25). Catalysed by CMP/dCMP kinase: cmk.
Deoxycytidine => Deoxyuridine. Deoxycytidine + H2O <=> Deoxyuridine + Ammonia (R02485, EC 3.5.4.5). Catalysed by cytidine deaminase: cdd.
dTMP => Thymidine. dTMP + H2O <=> Thymidine + Orthophosphate (R01569, EC 3.1.3.5, 3.1.3.89, 3.1.3.-). Catalysed by 5'-nucleotidase: KW548_24125; 5'/3'-nucleotidase: surE; 5'-deoxynucleotidase: yfbR; pyrimidine 5'-nucleotidase: KW548_22250; 5'-nucleotidase / UDP-sugar diphosphatase: ushA.
Thymidine => dTMP. ATP + Thymidine <=> ADP + dTMP (R01567, EC 2.7.1.21). Catalysed by thymidine kinase: KW548_07385.
dTMP => Thymine. dTMP + H2O <=> Thymine + 2-Deoxy-D-ribose 1-phosphate (R12956, EC 3.2.2.10). Catalysed by pyrimidine/purine-5'-nucleotide nucleosidase: ppnN.
Thymidine <=> Thymine. Thymidine + Orthophosphate <=> Thymine + 2-Deoxy-D-ribose 1-phosphate (R01570, EC 2.4.2.2, 2.4.2.4). Catalysed by thymidine phosphorylase: deoA (KW548_05110); purine/pyrimidine-nucleoside phosphorylase: KW548_18380.
dTTP => dTMP. dTTP + H2O <=> dTMP + Diphosphate (R11323, EC 3.6.1.9). Catalysed by nucleoside triphosphate diphosphatase: mazG (KW548_15940).
Inosine <=> IMP. ATP + Inosine <=> ADP + IMP (R01131, EC 2.7.1.73). Catalysed by inosine kinase: KW548_08330, KW548_24465.
Adenosine <=> Adenine. Adenosine + Orthophosphate <=> Adenine + alpha-D-Ribose 1-phosphate (R01561, EC 2.4.2.1). Catalysed by purine-nucleoside phosphorylase: deoD; purine-nucleoside/S-methyl-5'-thioadenosine phosphorylase / adenosine deaminase: pgeF; purine/pyrimidine-nucleoside phosphorylase: KW548_18380.
Xanthine => Xanthosine 5'-phosphate. Xanthosine 5'-phosphate + Diphosphate <=> Xanthine + 5-Phospho-alpha-D-ribose 1-diphosphate (R02142, EC 2.4.2.22, 2.4.2.8). Catalysed by hypoxanthine phosphoribosyltransferase: hpt; xanthine phosphoribosyltransferase: tet(34).
Xanthosine 5'-phosphate => Xanthosine. Xanthosine 5'-phosphate + H2O <=> Xanthosine + Orthophosphate (R02719, EC 3.1.3.5). Catalysed by 5'-nucleotidase: KW548_24125; 5'/3'-nucleotidase: surE; 5'-nucleotidase / UDP-sugar diphosphatase: ushA.
Xanthosine <=> Xanthine. Xanthosine + Orthophosphate <=> Xanthine + alpha-D-Ribose 1-phosphate (R02297, EC 2.4.2.1). Catalysed by purine-nucleoside phosphorylase: deoD; purine/pyrimidine-nucleoside phosphorylase: KW548_18380.
ATP => AMP. ATP + H2O <=> AMP + Diphosphate (R00087, EC 3.6.1.9). Catalysed by nucleoside triphosphate diphosphatase: mazG.
ATP => dATP. ATP + Formate <=> dATP + CO2 + H2O (R11634, EC 1.1.98.6). Catalysed by ribonucleoside-triphosphate reductase (formate): nrdD (KW548_23850).
GTP => GMP. GTP + H2O <=> GMP + Diphosphate (R00426, EC 3.6.1.9). Catalysed by nucleoside triphosphate diphosphatase: mazG.
GTP => dGTP. GTP + Formate <=> dGTP + CO2 + H2O (R11633, EC 1.1.98.6). Catalysed by ribonucleoside-triphosphate reductase (formate): nrdD.
UTP => UMP. UTP + H2O <=> UMP + Diphosphate (R00662, EC 3.6.1.9). Catalysed by nucleoside triphosphate diphosphatase: mazG.
UTP => dUTP. UTP + Formate <=> dUTP + CO2 + H2O (R11635, EC 1.1.98.6). Catalysed by ribonucleoside-triphosphate reductase (formate): nrdD.
CTP => CMP. CTP + H2O <=> CMP + Diphosphate (R00515, EC 3.6.1.9). Catalysed by nucleoside triphosphate diphosphatase: mazG.
CTP => dCTP. CTP + Formate <=> dCTP + CO2 + H2O (R11636, EC 1.1.98.6). Catalysed by ribonucleoside-triphosphate reductase (formate): nrdD.
Guanosine <=> GMP. ATP + Guanosine <=> ADP + GMP (R01228, EC 2.7.1.73). Catalysed by inosine kinase: KW548_08330, KW548_24465.
XTP => Xanthosine 5'-phosphate. XTP + H2O <=> Xanthosine 5'-phosphate + Diphosphate (R02720, EC 3.6.1.66). Catalysed by XTP/dITP diphosphohydrolase: KW548_03955.
dIDP <=> dITP. ATP + dIDP <=> ADP + dITP (R03530, EC 2.7.4.6). Catalysed by nucleoside-diphosphate kinase: ndk.
dITP => 2'-Deoxyinosine 5'-phosphate. dITP + H2O <=> 2'-Deoxyinosine 5'-phosphate + Diphosphate (R03531, EC 3.6.1.66). Catalysed by XTP/dITP diphosphohydrolase: KW548_03955.
2'-Deoxyinosine 5'-phosphate => Deoxyinosine. 2'-Deoxyinosine 5'-phosphate + H2O <=> Deoxyinosine + Orthophosphate (R12958, EC 3.1.3.5, 3.1.3.89). Catalysed by 5'-nucleotidase: KW548_24125; 5'/3'-nucleotidase: surE; 5'-deoxynucleotidase: yfbR; 5'-nucleotidase / UDP-sugar diphosphatase: ushA.
Deoxyinosine <=> Hypoxanthine. Deoxyinosine + Orthophosphate <=> Hypoxanthine + 2-Deoxy-D-ribose 1-phosphate (R02748, EC 2.4.2.1). Catalysed by purine-nucleoside phosphorylase: deoD.
XTP => XDP. XTP + H2O <=> XDP + Orthophosphate (R12589, EC 3.6.1.73). Catalysed by inosine/xanthosine triphosphatase: yjjX (KW548_15575).
ITP => IDP. ITP + H2O <=> IDP + Orthophosphate (R00719, EC 3.6.1.73). Catalysed by inosine/xanthosine triphosphatase: yjjX.
IDP <=> ITP. ATP + IDP <=> ADP + ITP (R00722, EC 2.7.4.6). Catalysed by nucleoside-diphosphate kinase: ndk.
dAMP <=> dADP. ATP + dAMP <=> ADP + dADP (R01547, EC 2.7.4.3). Catalysed by adenylate kinase: adk.
dAMP => Deoxyadenosine. dAMP + H2O <=> Deoxyadenosine + Orthophosphate (R02088, EC 3.1.3.5, 3.1.3.89). Catalysed by 5'-nucleotidase: KW548_24125; 5'/3'-nucleotidase: surE; 5'-deoxynucleotidase: yfbR; 5'-nucleotidase / UDP-sugar diphosphatase: ushA.
Deoxyadenosine => Deoxyinosine. Deoxyadenosine + H2O <=> Deoxyinosine + Ammonia (R02556, EC 3.5.4.4). Catalysed by adenosine deaminase: add.
Deoxyadenosine <=> Adenine. Deoxyadenosine + Orthophosphate <=> Adenine + 2-Deoxy-D-ribose 1-phosphate (R02557, EC 2.4.2.1). Catalysed by purine-nucleoside phosphorylase: deoD.

Name of this pathway: Nucleotide metabolism - Vibrio neptunius
KEGG pathway vnp01232
Class: Pathway map

Modules complete in this genome:
Adenine ribonucleotide biosynthesis, IMP => ADP,ATP (M00049)
Guanine ribonucleotide biosynthesis, IMP => GDP,GTP (M00050)
Pyrimidine ribonucleotide biosynthesis, UMP => UDP/UTP,CDP/CTP (M00052)
Deoxyribonucleotide biosynthesis, ADP/GDP/CDP/UDP => dATP/dGTP/dCTP/dUTP (M00053)
Guanine ribonucleotide degradation, GMP => Urate (M00959)
Adenine ribonucleotide degradation, AMP => Urate (M00958)
